Path2Models BMID000000141313: Xylene degradation
Organism: Xanthomonas oryzae pv. oryzae (strain MAFF 311018)
6 reactions and 5 genes.
The model assigns no subsystems; reactions are grouped by the KEGG pathway of their KEGG reaction, so a group may be only a fragment of its pathway. Arrows are two-way because the pipeline did not curate directions.

- H(+) + NADH(2-) + dioxygen + p-cumate <-> cis-5,6-dihydroxy-4-isopropylcyclohexa-1,3-dienecarboxylate + NAD(+) in the intracellular. R05247 (EC 1.13.11.-, 1.14.12.-), encoded by XOO_1283.
- H(+) + NADH(2-) + acetyl-CoA(4-) <-> CoA + acetaldehyde + NAD(+) in the intracellular. acetaldehyde:NAD+ oxidoreductase (CoA-acetylating) (EC 1.2.1.10), encoded by MetaCyc_GIX9_2133_MONOMER or MetaCyc_GIX9_3578_MONOMER.
- pyruvate + acetaldehyde <-> 4-hydroxy-2-oxopentanoate in the intracellular. 4-hydroxy-2-oxopentanoate pyruvate-lyase (acetaldehyde-forming) (EC 4.1.3.39), encoded by MetaCyc_GIX9_1274_MONOMER.
- H2O + 2-Hydroxy-2,4-pentadienoate <-> 4-hydroxy-2-oxopentanoate in the intracellular. R02601 (EC 4.2.1.-, 4.2.1.80), no gene assigned.
- 2-Hydroxy-cis-hex-2,4-dienoate + H2O <-> 4-hydroxy-2-oxohexanoate in the intracellular. R05297 (EC 4.2.1.132, 4.2.1.80), no gene assigned.
- pyruvate + propanal <-> 4-hydroxy-2-oxohexanoate in the intracellular. R05298 (EC 4.1.3.-, 4.1.3.39), encoded by MetaCyc_GIX9_875_MONOMER.

Genes: XOO_1283, MetaCyc_GIX9_1274_MONOMER, MetaCyc_GIX9_875_MONOMER, MetaCyc_GIX9_2133_MONOMER, MetaCyc_GIX9_3578_MONOMER